One subsystem of SRR9206100.asm1 (Gibbons-Lab/2021_microbiome_course_data), a genome-scale metabolic model of an organism or community that the file does not name: 13 reactions and 15 genes.
The model file names no subsystems; reactions are grouped by the subsystem or pathway that their identifiers have in BiGG, VMH, KEGG or MetaCyc, so a group may be only a fragment of its pathway.

1. (S)-alpha-hydroxyglutarate dehydrogenase, EC 1.1.1.272, 1.1.1.399
   (S)-2-Hydroxyglutarate + Nicotinamide adenine dinucleotide <-> 2-Oxoglutarate + H+ + Nicotinamide adenine dinucleotide - reduced  (cytosol)
   Genes: k141_17_11

2. D-serine dehydrogenase
   Nicotinamide adenine dinucleotide phosphate + D-Serine <-> 2-Aminomalonate semialdehyde + H+ + Nicotinamide adenine dinucleotide phosphate - reduced  (cytosol)
   Genes: k141_16_8

3. L-serine dehydrogenase, EC 1.1.1.276
   Nicotinamide adenine dinucleotide phosphate + L-Serine <-> 2-Aminomalonate semialdehyde + H+ + Nicotinamide adenine dinucleotide phosphate - reduced  (cytosol)
   Genes: k141_16_8

4. Homoserine dehydrogenase  NADH   irreversible, EC 1.1.1.3
   L-Aspartate 4-semialdehyde + H+ + Nicotinamide adenine dinucleotide - reduced -> L-Homoserine + Nicotinamide adenine dinucleotide  (cytosol)
   Genes: k141_31_55

5. Phosphoglycerate dehydrogenase, EC 1.1.1.95
   3-Phospho-D-glycerate + Nicotinamide adenine dinucleotide -> 3-Phosphohydroxypyruvate + H+ + Nicotinamide adenine dinucleotide - reduced  (cytosol)
   Genes: k141_137_63 or k141_17_11 or k141_31_43 or k141_31_84

6. Phosphoserine transaminase, EC 2.6.1.52
   3-Phosphohydroxypyruvate + L-Glutamate -> 2-Oxoglutarate + O-Phospho-L-serine  (cytosol)
   Genes: k141_31_85

7. Phosphoserine phosphatase (L-serine), EC 3.1.3.3
   H2O + O-Phospho-L-serine -> Phosphate + L-Serine  (cytosol)
   Genes: k141_66_49

8. Glycine hydroxymethyltransferase, reversible, EC 2.1.2.1
   L-Serine + 5,6,7,8-Tetrahydrofolate <-> Glycine + H2O + 5,10-Methylenetetrahydrofolate  (cytosol)
   Genes: k141_59_115

9. Glycine C-acetyltransferase, EC 2.3.1.29, 2.3.1.37
   Acetyl-CoA + Glycine <-> L-2-Amino-3-oxobutanoate + Coenzyme A  (cytosol)
   Genes: k141_118_58

10. L-serine deaminase, EC 4.3.1.15, 4.3.1.17, 4.3.1.19
   L-Serine -> Ammonium + Pyruvate  (cytosol)
   Genes: k141_17_34 or k141_70_18

11. Phospho-L-serine phosphatase (periplasmic), EC 3.1.3.3
   H2O + O-Phospho-L-serine -> Phosphate + L-Serine  (periplasm)
   Genes: k141_117_5

12. D-serine deaminase, EC 4.3.1.18
   D-Serine -> Ammonium + Pyruvate  (cytosol)
   Genes: k141_17_34

13. L-threonine dehydrogenase, EC 1.1.1.103
   Nicotinamide adenine dinucleotide + L-Threonine -> L-2-Amino-3-oxobutanoate + H+ + Nicotinamide adenine dinucleotide - reduced  (cytosol)
   Genes: k141_110_15 or k141_141_126

Subsystem: Glycine and Serine Metabolism